Atrazine degradation in an organism or community that the file does not name
Subsystem of Burkholderia_SEED_model (YongNie-PKU/GSMM-models), a genome-scale metabolic model of an organism or community that the file does not name. It holds 3 reactions and 3 genes.
The model file names no subsystems; reactions are grouped by the subsystem or pathway that their identifiers have in BiGG, VMH, KEGG or MetaCyc, so a group may be only a fragment of its pathway.

1. 4 ethylamino 2 hydroxy 6 isopropylamino 1 3 5 triazine ethylaminohydrolase (rxn07177_c0), EC 3.5.99.3
   H2O + 2-Chloro-4-hydroxy-6-amino-1,3,5-triazine <=> H+ + Cl- + Ammelide  (cytosol_0)
   Genes: ABE34744.1

2. 4 Ethylamino 2 hydroxy 6 isopropylamino 1 3 5 triazine ethylaminohydrolase (rxn03845_c0), EC 3.5.4.43, 3.5.99.3
   H2O + H+ + Hydroxyatrazine <=> Ethylamine + N-Isopropylammelide  (cytosol_0)
   Genes: ABE34744.1

3. biuret amidohydrolase (rxn03849_c0), EC 3.5.1.84
   H2O + Biuret <=> NH3 + Allophanate  (cytosol_0)
   Genes: ABE31278.1 or ABE28584.1